One subsystem of SRR9274794.asm1 (Gibbons-Lab/2021_microbiome_course_data), a genome-scale metabolic model of an organism or community that the file does not name: 48 reactions and 23 genes.
The model file names no subsystems; reactions are grouped by the subsystem or pathway that their identifiers have in BiGG, VMH, KEGG or MetaCyc, so a group may be only a fragment of its pathway.

1. D-alanine-D-alanine ligase (reversible), EC 6.3.2.4
   2 D-Alanine + ATP ⇌ ADP + D-Alanyl-D-alanine + H+ + Phosphate  (cytosol)
   Genes: k141_48_72

2. UDP-N-acetylmuramoyl-L-alanyl-D-glutamyl-meso-2,6-diaminopimeloyl-D-alanyl-D-alanine synthetase, EC 6.3.2.10
   D-Alanyl-D-alanine + ATP + UDP-N-acetylmuramoyl-L-alanyl-D-gamma-glutamyl-meso-2,6-diaminopimelate → ADP + H+ + Phosphate + UDP-N-acetylmuramoyl-L-alanyl-D-glutamyl-meso-2,6-diaminopimeloyl-D-alanyl-D-alanine  (cytosol)
   Genes: k141_25_29

3. Phospho-N-acetylmuramoyl-pentapeptide-transferase (meso-2,6-diaminopimelate), EC 2.7.8.13
   Undecaprenyl phosphate + UDP-N-acetylmuramoyl-L-alanyl-D-glutamyl-meso-2,6-diaminopimeloyl-D-alanyl-D-alanine → Undecaprenyl-diphospho-N-acetylmuramoyl-L-alanyl-D-glutamyl-meso-2,6-diaminopimeloyl-D-alanyl-D-alanine + UMP  (cytosol)
   Genes: k141_25_30

4. UDP-N-acetylglucosamine-N-acetylmuramyl-(pentapeptide)pyrophosphoryl-undecaprenol N-acetylglucosamine transferase, EC 2.4.1.227
   UDP-N-acetyl-D-glucosamine + Undecaprenyl-diphospho-N-acetylmuramoyl-L-alanyl-D-glutamyl-meso-2,6-diaminopimeloyl-D-alanyl-D-alanine → H+ + Undecaprenyl-diphospho-N-acetylmuramoyl-(N-acetylglucosamine)-L-ala-D-glu-meso-2,6-diaminopimeloyl-D-ala-D-ala + UDP  (cytosol)
   Genes: k141_25_33

5. Fatty-acid-CoA ligase (decanoate transport via vectoral Co-A coupling)
   ATP [cytosol] + CoA [cytosol] + Decanoate (n-C10:0) [periplasm] + H+ [periplasm] → AMP [cytosol] + Decanoyl-CoA (n-C10:0CoA) [cytosol] + H+ [cytosol] + Diphosphate [cytosol]
   Genes: k141_14_126 or k141_34_11

6. Fatty-acid-CoA thioesterase (decanoate), EC 3.1.2.2
   Decanoyl-CoA (n-C10:0CoA) + H2O → CoA + Decanoate (n-C10:0) + H+  (cytosol)
   Genes: k141_14_59

7. Fatty-acid-CoA ligase (dodecanoate transport via vectoral Co-A coupling)
   ATP [cytosol] + CoA [cytosol] + Dodecanoate (n-C12:0) [periplasm] + H+ [periplasm] → AMP [cytosol] + Dodecanoyl-CoA (n-C12:0CoA) [cytosol] + H+ [cytosol] + Diphosphate [cytosol]
   Genes: k141_14_126 or k141_34_11

8. Fatty-acid-CoA thioesterase (dodecanoate), EC 3.1.2.2
   Dodecanoyl-CoA (n-C12:0CoA) + H2O → CoA + Dodecanoate (n-C12:0) + H+  (cytosol)
   Genes: k141_14_59

9. Acyl-[acyl-carrier-protein] synthetase  (n-C12:0), EC 6.2.1.
   Acyl carrier protein + ATP + Dodecanoate (n-C12:0) → AMP + Dodecanoyl-ACP (n-C12:0ACP) + Diphosphate  (cytosol)
   Genes: k141_17_18

10. Fatty-acyl-ACP hydrolase, EC 3.1.2.21
   Dodecanoyl-ACP (n-C12:0ACP) + H2O → Acyl carrier protein + Dodecanoate (n-C12:0) + H+  (cytosol)
   Genes: k141_33_8

11. Acyl-[acyl-carrier-protein] synthetase  (n-C14:1), EC 6.2.1.20
   Acyl carrier protein + ATP + Tetradecenoate (n-C14:1) → AMP + Diphosphate + Cis-tetradec-7-enoyl-[acyl-carrier protein] (n-C14:1)  (cytosol)
   Genes: k141_17_18

12. Fatty-acyl-ACP hydrolase, EC 3.1.2.14
   H2O + Cis-tetradec-7-enoyl-[acyl-carrier protein] (n-C14:1) → Acyl carrier protein + H+ + Tetradecenoate (n-C14:1)  (cytosol)
   Genes: k141_33_8

13. Acyl-[acyl-carrier-protein] synthetase  (n-C16:1)
   Acyl carrier protein + ATP + Hexadecenoate (n-C16:1) → AMP + Cis-hexadec-9-enoyl-[acyl-carrier protein] (n-C16:1) + Diphosphate  (cytosol)
   Genes: k141_17_18

14. Fatty-acyl-ACP hydrolase, EC 3.1.2.14
   H2O + Cis-hexadec-9-enoyl-[acyl-carrier protein] (n-C16:1) → Acyl carrier protein + H+ + Hexadecenoate (n-C16:1)  (cytosol)
   Genes: k141_33_8

15. Acyl-[acyl-carrier-protein] synthetase  (n-C8:0), EC 6.2.1.
   Acyl carrier protein + ATP + Octanoate (n-C8:0) → AMP + Octanoyl-ACP (n-C8:0ACP) + Diphosphate  (cytosol)
   Genes: k141_17_18

16. Fatty-acyl-ACP hydrolase, EC 3.1.2.21
   H2O + Octanoyl-ACP (n-C8:0ACP) → Acyl carrier protein + H+ + Octanoate (n-C8:0)  (cytosol)

17. Fatty-acid-CoA ligase (tetradecanoate transport via vectoral Co-A coupling)
   ATP [cytosol] + CoA [cytosol] + H+ [periplasm] + Tetradecanoate (n-C14:0) [periplasm] → AMP [cytosol] + H+ [cytosol] + Diphosphate [cytosol] + Tetradecanoyl-CoA (n-C14:0CoA) [cytosol]
   Genes: k141_14_126 or k141_34_11

18. Fatty-acid-CoA thioesterase (tetradecanoate), EC 3.1.2.2
   H2O + Tetradecanoyl-CoA (n-C14:0CoA) → CoA + H+ + Tetradecanoate (n-C14:0)  (cytosol)
   Genes: k141_14_59

19. Fatty-acid-CoA ligase (tetradecenoate transport via vectoral Co-A coupling)
   ATP [cytosol] + CoA [cytosol] + H+ [periplasm] + Tetradecenoate (n-C14:1) [periplasm] → AMP [cytosol] + H+ [cytosol] + Diphosphate [cytosol] + Tetradecenoyl-CoA (n-C14:1CoA) [cytosol]
   Genes: k141_14_126 or k141_34_11

20. Fatty-acid-CoA thioesterase (tetradecenoate)
   H2O + Tetradecenoyl-CoA (n-C14:1CoA) → CoA + H+ + Tetradecenoate (n-C14:1)  (cytosol)
   Genes: k141_14_59

21. Fatty-acid-CoA ligase (hexadecanoate transport via vectoral Co-A coupling)
   ATP [cytosol] + CoA [cytosol] + H+ [periplasm] + Hexadecanoate (n-C16:0) [periplasm] → AMP [cytosol] + H+ [cytosol] + Palmitoyl-CoA (n-C16:0CoA) [cytosol] + Diphosphate [cytosol]
   Genes: k141_14_126 or k141_34_11

22. Fatty-acid-CoA thioesterase (hexadecanoate), EC 3.1.2.2, 3.1.2.22
   H2O + Palmitoyl-CoA (n-C16:0CoA) → CoA + H+ + Hexadecanoate (n-C16:0)  (cytosol)
   Genes: k141_14_59

23. Fatty-acid-CoA ligase (hexadecenoate transport via vectoral Co-A coupling)
   ATP [cytosol] + CoA [cytosol] + H+ [periplasm] + Hexadecenoate (n-C16:1) [periplasm] → AMP [cytosol] + H+ [cytosol] + Hexadecenoyl-CoA (n-C16:1CoA) [cytosol] + Diphosphate [cytosol]
   Genes: k141_14_126 or k141_34_11

24. Fatty-acid-CoA thioesterase (hexadecenoate)
   H2O + Hexadecenoyl-CoA (n-C16:1CoA) → CoA + H+ + Hexadecenoate (n-C16:1)  (cytosol)
   Genes: k141_14_59

25. Fatty-acid-CoA ligase (octadecanoate transport via vectoral Co-A coupling)
   ATP [cytosol] + CoA [cytosol] + H+ [periplasm] + Octadecanoate (n-C18:0) [periplasm] → AMP [cytosol] + H+ [cytosol] + Diphosphate [cytosol] + Stearoyl-CoA (n-C18:0CoA) [cytosol]
   Genes: k141_14_126 or k141_34_11

26. Fatty-acid-CoA thioesterase (octadecanoate), EC 3.1.2.2
   H2O + Stearoyl-CoA (n-C18:0CoA) → CoA + H+ + Octadecanoate (n-C18:0)  (cytosol)
   Genes: k141_14_59

27. Fatty-acid-CoA ligase (octadecenoate transport via vectoral Co-A coupling)
   ATP [cytosol] + CoA [cytosol] + H+ [periplasm] + Octadecenoate (n-C18:1) [periplasm] → AMP [cytosol] + H+ [cytosol] + Octadecenoyl-CoA (n-C18:1CoA) [cytosol] + Diphosphate [cytosol]
   Genes: k141_14_126 or k141_34_11

28. Fatty-acid-CoA thioesterase (octadecenoate)
   H2O + Octadecenoyl-CoA (n-C18:1CoA) → CoA + H+ + Octadecenoate (n-C18:1)  (cytosol)
   Genes: k141_14_59

29. Fatty-acid-CoA ligase (hexanoate transport via vectoral Co-A coupling)
   ATP [cytosol] + CoA [cytosol] + H+ [periplasm] + Hexanoate (n-C6:0) [periplasm] → AMP [cytosol] + H+ [cytosol] + Hexanoyl-CoA (n-C6:0CoA) [cytosol] + Diphosphate [cytosol]
   Genes: k141_14_126 or k141_34_11

30. Fatty-acid-CoA thioesterase (hexanoate)
   H2O + Hexanoyl-CoA (n-C6:0CoA) → CoA + H+ + Hexanoate (n-C6:0)  (cytosol)
   Genes: k141_14_59

31. Fatty-acid-CoA ligase (octanoate transport via vectoral Co-A coupling)
   ATP [cytosol] + CoA [cytosol] + H+ [periplasm] + Octanoate (n-C8:0) [periplasm] → AMP [cytosol] + H+ [cytosol] + Octanoyl-CoA (n-C8:0CoA) [cytosol] + Diphosphate [cytosol]
   Genes: k141_14_126 or k141_34_11

32. Fatty-acid-CoA thioesterase (octanoate)
   H2O + Octanoyl-CoA (n-C8:0CoA) → CoA + H+ + Octanoate (n-C8:0)  (cytosol)
   Genes: k141_14_59

33. Glucosamine-1-phosphate N-acetyltransferase, EC 2.3.1.157, 2.3.1.4
   Acetyl-CoA + D-Glucosamine 1-phosphate → N-Acetyl-D-glucosamine 1-phosphate + CoA + H+  (cytosol)
   Genes: k141_45_10

34. UDP-N-acetylglucosamine diphosphorylase, EC 2.7.7.23
   N-Acetyl-D-glucosamine 1-phosphate + H+ + UTP → Diphosphate + UDP-N-acetyl-D-glucosamine  (cytosol)
   Genes: k141_45_10

35. UDP-N-acetylglucosamine 1-carboxyvinyltransferase, EC 2.5.1.7
   Phosphoenolpyruvate + UDP-N-acetyl-D-glucosamine → Phosphate + UDP-N-acetyl-3-O-(1-carboxyvinyl)-D-glucosamine  (cytosol)
   Genes: k141_68_40

36. UDP-N-acetylenolpyruvoylglucosamine reductase, EC 1.3.1.98
   H+ + NADPH + UDP-N-acetyl-3-O-(1-carboxyvinyl)-D-glucosamine → NADP+ + UDP-N-acetylmuramate  (cytosol)
   Genes: k141_16_39

37. UDP-N-acetylmuramoyl-L-alanine synthetase, EC 6.3.2.8
   L-Alanine + ATP + UDP-N-acetylmuramate → ADP + H+ + Phosphate + UDP-N-acetylmuramoyl-L-alanine  (cytosol)
   Genes: k141_25_34

38. UDP-N-acetylmuramoyl-L-alanyl-D-glutamate synthetase, EC 6.3.2.9
   ATP + D-Glutamate + UDP-N-acetylmuramoyl-L-alanine → ADP + H+ + Phosphate + UDP-N-acetylmuramoyl-L-alanyl-D-glutamate  (cytosol)
   Genes: k141_25_31

39. UDP-N-acetylmuramoyl-L-alanyl-D-glutamyl-meso-2,6-diaminopimelate synthetase, EC 6.3.2.13
   Meso-2,6-Diaminoheptanedioate + ATP + UDP-N-acetylmuramoyl-L-alanyl-D-glutamate → ADP + H+ + Phosphate + UDP-N-acetylmuramoyl-L-alanyl-D-gamma-glutamyl-meso-2,6-diaminopimelate  (cytosol)
   Genes: k141_25_29 or k141_25_31 or k141_44_93

40. UTP-glucose-1-phosphate uridylyltransferase (irreversible), EC 2.7.7.64, 2.7.7.9
   D-Glucose 1-phosphate + H+ + UTP → Diphosphate + UDPglucose  (cytosol)
   Genes: k141_10_20 or k141_68_9

41. Glutamine-fructose-6-phosphate transaminase, EC 2.6.1.16
   D-Fructose 6-phosphate + L-Glutamine → D-Glucosamine 6-phosphate + L-Glutamate  (cytosol)
   Genes: k141_46_2

42. Phosphoglucosamine mutase, EC 5.4.2.10
   D-Glucosamine 1-phosphate ⇌ D-Glucosamine 6-phosphate  (cytosol)
   Genes: k141_46_14

43. Glutamate racemase, EC 5.1.1.3
   D-Glutamate ⇌ L-Glutamate  (cytosol)
   Genes: k141_28_30

44. Mannose-1-phosphate guanylyltransferase (GDP), EC 2.7.7.22
   GDP + H+ + D-Mannose 1-phosphate → GDP-D-mannose + Phosphate  (cytosol)
   Genes: k141_34_19

45. GDP-mannose mannosyl hydrolase
   GDP-D-mannose + H2O → GDP + H+ + D-Mannose  (cytosol)

46. Myo-inositol 1-phosphatase, EC 3.1.3.25
   H2O + 1D-myo-Inositol 1-phosphate → Myo-Inositol + Phosphate  (cytosol)
   Genes: k141_13_11

47. Undecaprenyl-diphosphatase
   H2O + Undecaprenyl diphosphate → H+ + Phosphate + Undecaprenyl phosphate  (cytosol)
   Genes: k141_10_2

48. Undecaprenyl-diphosphatase (periplasm)
   H2O + Undecaprenyl diphosphate → H+ + Phosphate + Undecaprenyl phosphate  (extracellular space)
   Genes: k141_10_2

Subsystem: Cell Envelope Biosynthesis